Pathway: Biosynthesis of nucleotide sugars - Rickettsia prowazekii Madrid E
KEGG pathway rpr01250
Organism: Rickettsia prowazekii Madrid E (Prokaryotes > Bacteria > Alphaproteobacteria > Rickettsia)
Projected from a reference pathway through KEGG orthologs, so not all of it need apply to this organism.
Class: Pathway map

CMP-KDO biosynthesis, ribulose-5P => CMP-KDO (module M00063, partly present):
1) D-Ribulose 5-phosphate => D-Arabinose 5-phosphate. D-Arabinose 5-phosphate <=> D-Ribulose 5-phosphate (R01530, EC 5.3.1.13). Catalysed by arabinose-5-phosphate isomerase: RP505.
2) D-Arabinose 5-phosphate => 3-Deoxy-D-manno-octulosonate 8-phosphate. 3-Deoxy-D-manno-octulosonate 8-phosphate + Orthophosphate <=> Phosphoenolpyruvate + D-Arabinose 5-phosphate + H2O (R03254, EC 2.5.1.55). Catalysed by 2-dehydro-3-deoxyphosphooctonate aldolase (KDO 8-P synthase): RP062.
3) 3-Deoxy-D-manno-octulosonate 8-phosphate => 3-Deoxy-D-manno-octulosonate. Reaction R03350. No gene is listed for this step.
4) 3-Deoxy-D-manno-octulosonate => CMP-3-deoxy-D-manno-octulosonate. CTP + 3-Deoxy-D-manno-octulosonate <=> Diphosphate + CMP-3-deoxy-D-manno-octulosonate (R03351, EC 2.7.7.38). Catalysed by 3-deoxy-manno-octulosonate cytidylyltransferase (CMP-KDO synthetase): RP379.

Further reactions:
N-Acetyl-alpha-D-glucosamine 1-phosphate => UDP-N-acetyl-alpha-D-glucosamine. UTP + N-Acetyl-alpha-D-glucosamine 1-phosphate <=> Diphosphate + UDP-N-acetyl-alpha-D-glucosamine (R00416, EC 2.7.7.23). Catalysed by UDP-N-acetylglucosamine pyrophosphorylase: RP454.
UDP-N-acetyl-alpha-D-glucosamine => UDP-N-acetyl-3-(1-carboxyvinyl)-D-glucosamine. Phosphoenolpyruvate + UDP-N-acetyl-alpha-D-glucosamine <=> UDP-N-acetyl-3-(1-carboxyvinyl)-D-glucosamine + Orthophosphate (R00660, EC 2.5.1.7). Catalysed by UDP-N-acetylglucosamine 1-carboxyvinyltransferase: RP579.
UDP-N-acetyl-3-(1-carboxyvinyl)-D-glucosamine => UDP-N-acetylmuramate. UDP-N-acetylmuramate + NAD+ <=> UDP-N-acetyl-3-(1-carboxyvinyl)-D-glucosamine + NADH + H+ (R03191, EC 1.3.1.98). Catalysed by UDP-N-acetylmuramate dehydrogenase: RP248.
UDP-N-acetyl-3-(1-carboxyvinyl)-D-glucosamine => UDP-N-acetylmuramate. UDP-N-acetylmuramate + NADP+ <=> UDP-N-acetyl-3-(1-carboxyvinyl)-D-glucosamine + NADPH + H+ (R03192, EC 1.3.1.98). Catalysed by UDP-N-acetylmuramate dehydrogenase: RP248.
D-Mannose 6-phosphate <=> D-Mannose 1-phosphate (R01818, EC 5.4.2.8). Catalysed by phosphomannomutase: RP509.
dTDP-4-dehydro-beta-L-rhamnose => dTDP-L-rhamnose. dTDP-L-rhamnose + NADP+ <=> dTDP-4-dehydro-beta-L-rhamnose + NADPH + H+ (R02777, EC 1.1.1.133). Catalysed by dTDP-4-dehydrorhamnose reductase: RP332.
UDP-2-acetamido-2,6-dideoxy-beta-L-talose <=> UDP-N-acetyl-beta-L-fucosamine (R10676, EC 5.1.3.28). Catalysed by UDP-N-acetyl-L-fucosamine synthase: RP334.
UDP-glucose => UDP-glucuronate. UDP-glucose + H2O + 2 NAD+ <=> UDP-glucuronate + 2 NADH + 2 H+ (R00286, EC 1.1.1.22). Catalysed by UDPglucose 6-dehydrogenase: RP779.
UDP-N-acetyl-alpha-D-glucosamine <=> UDP-N-acetyl-D-mannosamine (R00420, EC 5.1.3.14). Catalysed by UDP-N-acetylglucosamine 2-epimerase (non-hydrolysing): RP334.
UDP-glucose <=> UDP-alpha-D-galactose (R00291, EC 5.1.3.2). Catalysed by UDP-glucose 4-epimerase: RP333.
